alpha-Linolenic acid metabolism in Helicobacter pylori (strain P12)
Subsystem of Path2Models BMID000000142024, a genome-scale metabolic model of Helicobacter pylori (strain P12). It holds 3 reactions and 3 genes.
The model assigns no subsystems; reactions are grouped by the KEGG pathway of their KEGG reaction, so a group may be only a fragment of its pathway. Arrows are two-way because the pipeline did not curate directions.

1. R07859, EC 3.1.1.4
   alpha-linolenate + 1-acylglycerophosphocholine ⇌ a 1,2-diacyl-sn-glycero-3-phosphocholine + H2O  (intracellular)
   Genes: HPP12_0507 or MetaCyc_GJ8D_521_MONOMER

2. R07860, EC 3.1.1.32
   2-acylglycerophosphocholine + alpha-linolenate ⇌ a 1,2-diacyl-sn-glycero-3-phosphocholine + H2O  (intracellular)
   Genes: HPP12_0507

3. R07902, EC 3.1.2.20, 3.2.1.-
   H2O + jasmonoyl-CoA ⇌ H(+) + CoA + (+)-7-iso-jasmonate  (intracellular)
   Genes: MetaCyc_GJ8D_904_MONOMER